# Propanoate metabolism - Marinobacter sp. NP-4(2019)
KEGG pathway manp00640
Organism: Marinobacter sp. NP-4(2019) (Prokaryotes > Bacteria > other Gammaproteobacteria > Marinobacter)
The steps and any description are KEGG's general ones. This genome's genes are matched to them by orthology.
Class: Metabolism > Carbohydrate metabolism

Methylcitrate cycle (module M00982, complete in this genome):
(1) Oxaloacetate + Propanoyl-CoA <=> 2-Methylcitrate. 2-Methylcitrate + CoA <=> Propanoyl-CoA + Oxaloacetate + H2O (R00931, EC 2.3.3.5). Catalysed by 2-methylcitrate synthase: EHN06_11615.
(2) 2-Methylcitrate => 2-Methyl-trans-aconitate. 2-Methylcitrate <=> 2-Methyl-trans-aconitate + H2O (R11263, EC 4.2.1.117). Catalysed by 2-methylcitrate dehydratase (2-methyl-trans-aconitate forming): acnD (EHN06_11610).
(3) 2-Methyl-trans-aconitate <=> (Z)-But-2-ene-1,2,3-tricarboxylate (R11264, EC 5.3.3.-). Catalysed by 2-methylaconitate isomerase: prpF (EHN06_11605).
Alternative to steps 2-3: 2-Methylcitrate => (Z)-But-2-ene-1,2,3-tricarboxylate. 2-Methylcitrate <=> (Z)-But-2-ene-1,2,3-tricarboxylate + H2O (R04424, EC 4.2.1.79). Catalysed by 2-methylcitrate dehydratase: prpD (EHN06_11600).
(4) (Z)-But-2-ene-1,2,3-tricarboxylate <=> (2S,3R)-3-Hydroxybutane-1,2,3-tricarboxylate. (2S,3R)-3-Hydroxybutane-1,2,3-tricarboxylate <=> (Z)-But-2-ene-1,2,3-tricarboxylate + H2O (R04425, EC 4.2.1.99). Catalysed by aconitate hydratase 2 / 2-methylisocitrate dehydratase: EHN06_12690.
(5) (2S,3R)-3-Hydroxybutane-1,2,3-tricarboxylate <=> Succinate. (2S,3R)-3-Hydroxybutane-1,2,3-tricarboxylate <=> Pyruvate + Succinate (R00409, EC 4.1.3.30). Catalysed by methylisocitrate lyase: EHN06_11620.
(6) Succinate => Fumarate. Quinone + Succinate <=> Hydroquinone + Fumarate (R02164, EC 1.3.5.1). Catalysed by succinate dehydrogenase flavoprotein subunit: EHN06_09380; succinate dehydrogenase iron-sulfur subunit: EHN06_09385; succinate dehydrogenase cytochrome b subunit: sdhC (EHN06_09370); succinate dehydrogenase membrane anchor subunit: sdhD (EHN06_09375).
(7) Fumarate => (S)-Malate. (S)-Malate <=> Fumarate + H2O (R01082, EC 4.2.1.2). Catalysed by fumarate hydratase, class I: EHN06_07305; fumarate hydratase, class II: EHN06_17380.
(8) (S)-Malate => Oxaloacetate. (S)-Malate + NAD+ <=> Oxaloacetate + NADH + H+ (R00342, EC 1.1.1.37). Catalysed by malate dehydrogenase: EHN06_15205. Alternatively: (S)-Malate + Quinone <=> Oxaloacetate + Hydroquinone (R00361, EC 1.1.5.4). Catalysed by malate dehydrogenase (quinone): EHN06_10035, mqo (EHN06_17335).

Dimethylsulfoniopropionate (DMSP) degradation, cleavage pathway, DMSP => acetyl-CoA (module M00991, complete in this genome):
(1) S,S-Dimethyl-beta-propiothetin => Dimethyl sulfide + 3-Hydroxypropanoate. Reaction R13452. No gene is listed for this step.
(2) 3-Hydroxypropanoate => 3-Oxopropanoate. Reaction R13457. No gene is listed for this step.
(3) 3-Oxopropanoate => Acetyl-CoA. 3-Oxopropanoate + CoA + NAD+ <=> Acetyl-CoA + CO2 + NADH + H+ (R00705, EC 1.2.1.18, 1.2.1.27). Catalysed by malonate-semialdehyde dehydrogenase (acetylating) / methylmalonate-semialdehyde dehydrogenase: EHN06_02745, EHN06_06405. Alternatively: 3-Oxopropanoate + CoA + NADP+ <=> Acetyl-CoA + CO2 + NADPH + H+ (R00706, EC 1.2.1.18). Catalysed by malonate-semialdehyde dehydrogenase (acetylating) / methylmalonate-semialdehyde dehydrogenase: EHN06_02745, EHN06_06405.

Further reactions:
Propenoyl-CoA <=> 3-Hydroxypropionyl-CoA. 3-Hydroxypropionyl-CoA <=> Propenoyl-CoA + H2O (R03045, EC 4.2.1.17). Catalysed by enoyl-CoA hydratase: EHN06_20175; 3-hydroxyacyl-CoA dehydrogenase / enoyl-CoA hydratase / 3-hydroxybutyryl-CoA epimerase: EHN06_07805; 3-hydroxyacyl-CoA dehydrogenase / enoyl-CoA hydratase / 3-hydroxybutyryl-CoA epimerase / enoyl-CoA isomerase: fadB (EHN06_09345).
Propanoyl-CoA <=> Propionyladenylate. Propionyladenylate + CoA <=> AMP + Propanoyl-CoA (R00926, EC 6.2.1.1, 6.2.1.17). Catalysed by acetyl-CoA synthetase: acs (EHN06_05860), EHN06_06440; propionyl-CoA synthetase: EHN06_11850.
Propionyladenylate <=> Propanoate. ATP + Propanoate <=> Diphosphate + Propionyladenylate (R01354, EC 6.2.1.1, 6.2.1.17). Catalysed by acetyl-CoA synthetase: acs, EHN06_06440; propionyl-CoA synthetase: EHN06_11850.
Propanoyl phosphate <=> Propanoyl-CoA. Propanoyl-CoA + Orthophosphate <=> Propanoyl phosphate + CoA (R00921, EC 2.3.1.8). Catalysed by phosphate acetyltransferase: EHN06_09265.
Thiamin diphosphate + 2-Oxobutanoate => 2-(alpha-Hydroxypropyl)thiamine diphosphate. 2-Oxobutanoate + Thiamin diphosphate <=> 2-(alpha-Hydroxypropyl)thiamine diphosphate + CO2 (R10996, EC 1.2.4.4). Catalysed by 2-oxoisovalerate dehydrogenase E1 component subunit alpha: EHN06_03080, pdhA (EHN06_06070); 2-oxoisovalerate dehydrogenase E1 component subunit beta: EHN06_03075, EHN06_06075.
2-(alpha-Hydroxypropyl)thiamine diphosphate + Enzyme N6-(lipoyl)lysine <=> Enzyme N6-(S-propyldihydrolipoyl)lysine + Thiamin diphosphate (R10997, EC 1.2.4.4). Catalysed by 2-oxoisovalerate dehydrogenase E1 component subunit alpha: EHN06_03080, pdhA; 2-oxoisovalerate dehydrogenase E1 component subunit beta: EHN06_03075, EHN06_06075.
Enzyme N6-(S-propyldihydrolipoyl)lysine => Enzyme N6-(dihydrolipoyl)lysine + Propanoyl-CoA. Propanoyl-CoA + Enzyme N6-(dihydrolipoyl)lysine <=> CoA + Enzyme N6-(S-propyldihydrolipoyl)lysine (R10998, EC 2.3.1.168). Catalysed by 2-oxoisovalerate dehydrogenase E2 component (dihydrolipoyl transacylase): EHN06_03070, EHN06_06080.
Enzyme N6-(dihydrolipoyl)lysine => Enzyme N6-(lipoyl)lysine. Enzyme N6-(dihydrolipoyl)lysine + NAD+ <=> Enzyme N6-(lipoyl)lysine + NADH + H+ (R07618, EC 1.8.1.4). Catalysed by dihydrolipoyl dehydrogenase: lpdA (EHN06_09400), EHN06_17965.
Propanoate <=> Propanoyl phosphate. ATP + Propanoate <=> ADP + Propanoyl phosphate (R01353, EC 2.7.2.1). Catalysed by acetate kinase: EHN06_09270.
Propenoyl-CoA => Propanoyl-CoA. Propanoyl-CoA + NADP+ <=> Propenoyl-CoA + NADPH + H+ (R00919, EC 1.3.1.-). Catalysed by acrylyl-CoA reductase (NADPH): EHN06_10935.
beta-Alanine <=> 3-Oxopropanoate. beta-Alanine + 2-Oxoglutarate <=> 3-Oxopropanoate + L-Glutamate (R00908, EC 2.6.1.19). Catalysed by 4-aminobutyrate aminotransferase: EHN06_05895; 4-aminobutyrate aminotransferase / (S)-3-amino-2-methylpropionate transaminase / 5-aminovalerate transaminase: gabT (EHN06_19660), gabT (EHN06_00130).
Acetyl-CoA => Malonyl-CoA. ATP + Acetyl-CoA + HCO3- <=> ADP + Orthophosphate + Malonyl-CoA (R00742, EC 6.4.1.2). Catalysed by acetyl-CoA carboxylase, biotin carboxylase subunit: accC (EHN06_17725); acetyl-CoA carboxylase carboxyl transferase subunit alpha: accA (EHN06_08005); acetyl-CoA carboxylase carboxyl transferase subunit beta: EHN06_11065; acetyl-CoA carboxylase biotin carboxyl carrier protein: EHN06_17720.
Malonyl-CoA => Acetyl-CoA. Malonyl-CoA <=> Acetyl-CoA + CO2 (R00233, EC 4.1.1.9). Catalysed by malonyl-CoA decarboxylase: EHN06_02875.
(S)-Methylmalonate semialdehyde => Propanoyl-CoA. (S)-Methylmalonate semialdehyde + CoA + NAD+ <=> Propanoyl-CoA + CO2 + NADH + H+ (R00935, EC 1.2.1.27). Catalysed by malonate-semialdehyde dehydrogenase (acetylating) / methylmalonate-semialdehyde dehydrogenase: EHN06_02745, EHN06_06405.
Succinate <=> Succinyl-CoA. ATP + Succinate + CoA <=> ADP + Orthophosphate + Succinyl-CoA (R00405, EC 6.2.1.5). Catalysed by succinyl-CoA synthetase alpha subunit: sucD (EHN06_09410); succinyl-CoA synthetase beta subunit: EHN06_09405.
Glycerone phosphate => Methylglyoxal. Glycerone phosphate <=> Methylglyoxal + Orthophosphate (R01016, EC 4.2.3.3). Catalysed by methylglyoxal synthase: EHN06_18855.

Modules complete in this genome:
Dimethylsulfoniopropionate (DMSP) degradation, cleavage pathway, DMSP => acetyl-CoA (M00991)
Methylcitrate cycle (M00982)
